One subsystem of filtered-Reactions.tbl (DriesClose/Validation-PaRMMoSaHN), a genome-scale metabolic model of an organism or community that the file does not name: 13 reactions and 4 genes.

1. quinone reductase, EC 7.1.1.2, 1.6.5.3
   H+ + NADH + Menaquinone 7 → NAD + mql7  (cytosol)
   Genes: EABAIN_00225 or EABAIN_01915

2. NADH:ubiquinone oxidoreductase, EC 7.1.1.2, 1.6.5.3
   H+ + NADH + Q → NAD + QH2  (cytosol)
   Genes: EABAIN_01915 or EABAIN_04430 or EABAIN_04435

3. NADH dehydrogenase (ubiquinone-8 & 3 protons) (periplasm), EC 7.1.1.2, 1.6.5.3
   5 H+ [cytosol] + NADH [cytosol] + Ubiquinone-8 [cytosol] ⇌ NAD [cytosol] + 4 H+ [extracellular space] + Ubiquinol-8 [cytosol]
   Genes: EABAIN_01915

4. dihydronicotinamide adenine dinucleotide-coenzyme Q reductase, EC 7.1.1.2, 1.6.5.3
   H+ + NADH + Ubiquinone-8 → NAD + Ubiquinol-8  (cytosol)
   Genes: EABAIN_01915

5. Complex I dehydrogenase, EC 7.1.1.2, 1.6.5.3
   H+ + NADH + Ubiquinone-6 → NAD + Ubiquinol-6  (cytosol)
   Genes: EABAIN_01915

6. NADH dehydrogenase (menaquinone-7 & 4 protons), EC 7.1.1.2, 1.6.5.3
   5 H+ [cytosol] + NADH [cytosol] + Menaquinone 7 [cytosol] → NAD [cytosol] + 4 H+ [extracellular space] + mql7 [cytosol]
   Genes: EABAIN_01915

7. NADH dehydrogenase (methylmenaquinone-7 & 4 protons), EC 7.1.1.2, 1.6.5.3
   5 H+ [cytosol] + NADH [cytosol] + methylmenaquinone 7 [cytosol] ⇌ NAD [cytosol] + 4 H+ [extracellular space] + methymenaquinol 7 [cytosol]
   Genes: EABAIN_01915

8. NADH dehydrogenase (menaquinone-8 & 0 protons), EC 7.1.1.2, 1.6.5.3
   H+ + NADH + Menaquinone 8 → NAD + Menaquinol 8  (cytosol)
   Genes: EABAIN_01915

9. NADH dehydrogenase (menaquinone-8 & 3 protons) (periplasm), EC 7.1.1.2, 1.6.5.3
   NAD [cytosol] + 3 H+ [extracellular space] + Menaquinol 8 [cytosol] → 4 H+ [cytosol] + NADH [cytosol] + Menaquinone 8 [cytosol]
   Genes: EABAIN_01915

10. NADH dehydrogenase (menaquinone-8 & 2 protons), EC 7.1.1.2, 1.6.5.3
   3 H+ [cytosol] + NADH [cytosol] + Menaquinone 8 [cytosol] → NAD [cytosol] + 2 H+ [extracellular space] + Menaquinol 8 [cytosol]
   Genes: EABAIN_01915

11. NADH dehydrogenase (demethylmenaquinone-8 & 3 protons) (periplasm), EC 7.1.1.2, 1.6.5.3
   NAD [cytosol] + 3 H+ [extracellular space] + 2-Demethylmenaquinol 8 [cytosol] → 4 H+ [cytosol] + NADH [cytosol] + 2-Demethylmenaquinone 8 [cytosol]
   Genes: EABAIN_01915

12. quinone reductase, EC 7.1.1.2, 1.6.5.3
   H+ + NADH + 2-Demethylmenaquinone 8 → NAD + 2-Demethylmenaquinol 8  (cytosol)
   Genes: EABAIN_00225 or EABAIN_01915

13. NADH dehydrogenase (demethylmenaquinone-8 & 2.8 protons), EC 7.1.1.2, 1.6.5.3
   3.8 H+ [cytosol] + NADH [cytosol] + 2-Demethylmenaquinone 8 [cytosol] → NAD [cytosol] + 2.8 H+ [extracellular space] + 2-Demethylmenaquinol 8 [cytosol]
   Genes: EABAIN_01915

Genes: EABAIN_00225, EABAIN_01915, EABAIN_04430, EABAIN_04435

Subsystem: Fe(II) oxidation